SRR9206144.asm1 (Gibbons-Lab/2021_microbiome_course_data): TCA cycle
Organism: an organism or community that the file does not name
5 reactions and 10 genes.
The model file names no subsystems; reactions are grouped by the subsystem or pathway that their identifiers have in BiGG, VMH, KEGG or MetaCyc, so a group may be only a fragment of its pathway.

1. FRD5, EC 1.3.99.1
   Fumarate + Menaquinol 6 => Menaquinone 6 + Succinate  (cytosol)

2. 2-oxoglutarate synthase (rev), EC 1.2.7.3
   2-Oxoglutarate + Coenzyme A + Oxidized ferredoxin => H+ + CO2 + Reduced ferredoxin + Succinyl-CoA  (cytosol)
   Genes: k141_110_120 and k141_110_121

3. Pyruvate carboxylase, EC 6.4.1.1
   ATP + Bicarbonate + Pyruvate => ADP + H+ + Oxaloacetate + Phosphate  (cytosol)
   Genes: k141_60_15 or k141_60_16 or k141_65_187 or k141_67_100 or k141_96_51 or (k141_60_15 and k141_65_187)

4. Pyruvate dehydrogenase (dihydrolipoamide dehydrogenase) reversible, EC 1.8.1.4
   Dihydrolipoamide + Nicotinamide adenine dinucleotide => H+ + Lipoamide + Nicotinamide adenine dinucleotide - reduced  (cytosol)
   Genes: k141_111_86 or k141_127_75 or k141_99_25

5. Oxoglutarate dehydrogenase (lipoamide), EC 1.2.4.2
   2-Oxoglutarate + H+ + Lipoamide <=> CO2 + S Succinyldihydrolipoamide  (cytosol)